One subsystem of GCA_003479805.1 (dienerlab/2026_strain_course), a genome-scale metabolic model of an organism or community that the file does not name: 32 reactions and 3 genes.

reaction | equation | compartment | EC | gene rule | PMID
Butyryl-[acyl-carrier protein]:malonyl-CoA C-acyltransferase(decarboxylating, oxoacyl- and enoyl-reducing) | H+ + NADH + But-2-enoyl-[acyl-carrier protein] → NAD + Butyryl-ACP | cytosol | 2.3.1.85, 2.3.1.86 | QUHV01000005_1_141 | -
butyryl-[acyl-carrier protein]:malonyl-[acyl-carrier-protein] C-acyltransferase (decarboxylating) | H+ + Butyryl-ACP + Malonyl-acyl-carrierprotein- → CO2 + 3-Oxohexanoyl-[acp] + ACP | cytosol | 2.3.1.85, 2.3.1.86 | QUHV01000005_1_141 | -
(3R)-3-Hydroxyhexanoyl-[acyl-carrier-protein]:NADP+ oxidoreductase | NADP + D-3-Hydroxyhexanoyl-[acp] ⇌ H+ + NADPH + 3-Oxohexanoyl-[acp] | cytosol | 2.3.1.85, 2.3.1.86 | QUHV01000005_1_141 | -
Dodecanoyl-[acyl-carrier protein]:malonyl-CoA C-acyltransferase(decarboxylating, oxoacyl- and enoyl-reducing) | H+ + NADH + (2E)-Dodecenoyl-[acp] → NAD + Dodecanoyl-ACP | cytosol | 2.3.1.85, 2.3.1.86 | QUHV01000005_1_141 | -
dodecanoyl-[acyl-carrier-protein]:malonyl-[acyl-carrier-protein] C-acyltransferase (decarboxylating) | H+ + Dodecanoyl-ACP + Malonyl-acyl-carrierprotein- → CO2 + 3-oxotetradecanoyl-acp + ACP | cytosol | 2.3.1.85, 2.3.1.86 | QUHV01000005_1_141 | -
(3R)-3-Hydroxytetradecanoyl-[acyl-carrier-protein]:NADP+ oxidoreductase | NADP + HMA ⇌ H+ + NADPH + 3-oxotetradecanoyl-acp | cytosol | 2.3.1.85, 2.3.1.86 | QUHV01000005_1_141 | -
Dodecanoyl-[acyl-carrier-protein] hydrolase | H2O + Dodecanoyl-ACP → H+ + ACP + ddca | cytosol | 3.1.2.21 | QUHV01000003_1_20 or QUHV01000003_1_62 | -
(3R)-3-Hydroxybutanoyl-[acyl-carrier-protein] hydro-lyase | D-3-Hydroxyhexanoyl-[acp] ⇌ H2O + (2E)-Hexenoyl-[acp] | cytosol | 2.3.1.85, 2.3.1.86 | QUHV01000005_1_141 | -
Hexanoyl-[acyl-carrier protein]:malonyl-CoA C-acyltransferase(decarboxylating, oxoacyl- and enoyl-reducing) | H+ + NADH + (2E)-Hexenoyl-[acp] → NAD + Hexanoyl-ACP | cytosol | 2.3.1.85, 2.3.1.86 | QUHV01000005_1_141 | -
hexanoyl-[acyl-carrier protein]:malonyl-[acyl-carrier-protein] C-acyltransferase (decarboxylating) | H+ + Hexanoyl-ACP + Malonyl-acyl-carrierprotein- → CO2 + 3-oxooctanoyl-acp + ACP | cytosol | 2.3.1.85, 2.3.1.86 | QUHV01000005_1_141 | -
(3R)-3-Hydroxyoctanoyl-[acyl-carrier-protein]:NADP+ oxidoreductase | NADP + (R)-3-Hydroxyoctanoyl-[acyl-carrier protein] ⇌ H+ + NADPH + 3-oxooctanoyl-acp | cytosol | 2.3.1.85, 2.3.1.86 | QUHV01000005_1_141 | -
(3R)-3-Hydroxypalmitoyl-[acyl-carrier-protein] hydro-lyase | R-3-hydroxypalmitoyl-acyl-carrierprotein- ⇌ H2O + (2E)-Hexadecenoyl-[acp] | cytosol | 2.3.1.85, 2.3.1.86 | QUHV01000005_1_141 | -
Hexadecanoyl-[acyl-carrier protein]:malonyl-CoA C-acyltransferase(decarboxylating, oxoacyl- and enoyl-reducing) | H+ + NADH + (2E)-Hexadecenoyl-[acp] → NAD + hexadecanoyl-acp | cytosol | 2.3.1.85, 2.3.1.86 | QUHV01000005_1_141 | -
(3R)-3-Hydroxybutanoyl-[acyl-carrier-protein] hydro-lyase | (R)-3-Hydroxyoctanoyl-[acyl-carrier protein] → H2O + (2E)-Octenoyl-[acp] | cytosol | 2.3.1.85, 2.3.1.86 | QUHV01000005_1_141 | -
Octanoyl-[acyl-carrier protein]:malonyl-CoA C-acyltransferase(decarboxylating, oxoacyl- and enoyl-reducing) | H+ + NADH + (2E)-Octenoyl-[acp] → NAD + Octanoyl-ACP | cytosol | 2.3.1.85, 2.3.1.86 | QUHV01000005_1_141 | -
Octanoyl-[acyl-carrier protein]:malonyl-[acyl-carrier-protein] C-acyltransferase (decarboxylating) | H+ + Octanoyl-ACP + Malonyl-acyl-carrierprotein- → CO2 + 3-oxodecanoyl-acp + ACP | cytosol | 2.3.1.85, 2.3.1.86 | QUHV01000005_1_141 | -
(3R)-3-Hydroxydecanoyl-[acyl-carrier-protein]:NADP+ oxidoreductase | H+ + NADPH + 3-oxodecanoyl-acp → NADP + (R)-3-Hydroxydecanoyl-[acyl-carrier protein] | cytosol | 2.3.1.85, 2.3.1.86 | QUHV01000005_1_141 | -
(3R)-3-Hydroxybutanoyl-[acyl-carrier-protein] hydro-lyase | (R)-3-Hydroxydecanoyl-[acyl-carrier protein] ⇌ H2O + (2E)-Decenoyl-[acp] | cytosol | 2.3.1.85, 2.3.1.86 | QUHV01000005_1_141 | -
Decanoyl-[acyl-carrier protein]:malonyl-CoA C-acyltransferase(decarboxylating, oxoacyl- and enoyl-reducing) | H+ + NADH + (2E)-Decenoyl-[acp] → NAD + Decanoyl-ACP | cytosol | 2.3.1.85, 2.3.1.86 | QUHV01000005_1_141 | -
Decanoyl-[acyl-carrier protein]:malonyl-[acyl-carrier-protein] C-acyltransferase (decarboxylating) | H+ + Decanoyl-ACP + Malonyl-acyl-carrierprotein- → CO2 + 3-oxododecanoyl-acp + ACP | cytosol | 2.3.1.85, 2.3.1.86 | QUHV01000005_1_141 | -
(3R)-3-Hydroxydodecanoyl-[acyl-carrier-protein]:NADP+ oxidoreductase | NADP + D-3-Hydroxydodecanoyl-[acp] ⇌ H+ + NADPH + 3-oxododecanoyl-acp | cytosol | 2.3.1.85, 2.3.1.86 | QUHV01000005_1_141 | -
fatty-acyl-ACP hydrolase | H2O + Decanoyl-ACP → H+ + ACP + Decanoate | cytosol | 3.1.2.14 | - | -
fatty-acyl-ACP hydrolase | H2O + Octanoyl-ACP → H+ + ACP + octanoate | cytosol | 3.1.2.14 | - | -
(3R)-3-Hydroxypalmitoyl-[acyl-carrier-protein] hydro-lyase | HMA ⇌ H2O + (2E)-Tetradecenoyl-[acp] | cytosol | 2.3.1.85, 2.3.1.86 | QUHV01000005_1_141 | -
Tetradecanoyl-[acyl-carrier protein]:malonyl-CoA C-acyltransferase(decarboxylating, oxoacyl- and enoyl-reducing) | H+ + NADH + (2E)-Tetradecenoyl-[acp] → NAD + Myristoyl-ACP | cytosol | 2.3.1.85, 2.3.1.86 | QUHV01000005_1_141 | -
Tetradecanoyl-[acyl-carrier protein]:malonyl-[acyl-carrier-protein] C-acyltransferase (decarboxylating) | H+ + Myristoyl-ACP + Malonyl-acyl-carrierprotein- → CO2 + 3-oxohexadecanoyl-acp + ACP | cytosol | 2.3.1.85, 2.3.1.86 | QUHV01000005_1_141 | -
(3R)-3-Hydroxypalmitoyl-[acyl-carrier-protein]:NADP+ oxidoreductase | NADP + R-3-hydroxypalmitoyl-acyl-carrierprotein- ⇌ H+ + NADPH + 3-oxohexadecanoyl-acp | cytosol | 2.3.1.85, 2.3.1.86 | QUHV01000005_1_141 | -
fatty-acyl-ACP hydrolase | H2O + Myristoyl-ACP → H+ + ACP + Myristic acid | cytosol | 3.1.2.14 | - | -
(3R)-3-Hydroxybutanoyl-[acyl-carrier protein]:NADP+ oxidoreductase | NADP + (R)-3-Hydroxybutanoyl-[acyl-carrier protein] ⇌ H+ + NADPH + Acetoacetyl-ACP | cytosol | 2.3.1.85, 2.3.1.86 | QUHV01000005_1_141 | -
Acyl-[acyl-carrier-protein]:malonyl-[acyl-carrier-protein] C-acyltransferase (decarboxylating) | H+ + Malonyl-acyl-carrierprotein- + Acetyl-ACP → CO2 + Acetoacetyl-ACP + ACP | cytosol | 2.3.1.85, 2.3.1.86 | QUHV01000005_1_141 | -
fatty-acyl-ACP hydrolase | H2O + Octadecanoyl-ACP → H+ + ACP + ocdca | cytosol | 3.1.2.14 | - | -
RXN-9548 | H2O + Stearoyl-[acyl-carrier protein] → H+ + ACP + ocdca | cytosol | 3.1.2.14 | - | -

Genes: QUHV01000005_1_141, QUHV01000003_1_20, QUHV01000003_1_62

Subsystem: palmitate biosynthesis II (type II fatty acid synthase)